ATP-driven transport in an organism or community that the file does not name
Subsystem of Ponti (uditakankananonononono/mega27-02-virtual-cell), a genome-scale metabolic model of an organism or community that the file does not name. It holds 10 reactions and 5 genes.
The model file names no subsystems; reactions are grouped by the subsystem or pathway that their identifiers have in BiGG, VMH, KEGG or MetaCyc, so a group may be only a fragment of its pathway.

reaction | equation | compartment | EC | gene rule | PMID
L-arginine transport via ABC system | L-Arginine [extracellular space] + ATP [cytosol] + H2O [cytosol] => ADP [cytosol] + L-Arginine [cytosol] + H+ [cytosol] + Phosphate [cytosol] | several | 3.6.3.21 | CA264_01670 or CA264_04395 or CA264_06835 | -
L-asparagine transport via ABC system | L-Asparagine [extracellular space] + ATP [cytosol] + H2O [cytosol] => ADP [cytosol] + L-Asparagine [cytosol] + H+ [cytosol] + Phosphate [cytosol] | several | - | CA264_01670 or CA264_04395 | -
Glycine transport via ABC system | ATP [cytosol] + Glycine [extracellular space] + H2O [cytosol] => ADP [cytosol] + Glycine [cytosol] + H+ [cytosol] + Phosphate [cytosol] | several | - | CA264_01670 or CA264_04395 | -
L-lysine transport via ABC system | ATP [cytosol] + H2O [cytosol] + L-Lysine [extracellular space] => ADP [cytosol] + H+ [cytosol] + L-Lysine [cytosol] + Phosphate [cytosol] | several | 3.6.3.21 | CA264_01670 or CA264_04395 | -
NAabc | ATP [cytosol] + H2O [cytosol] + Sodium [extracellular space] => ADP [cytosol] + H+ [cytosol] + Sodium [cytosol] + Phosphate [cytosol] | several | - | CA264_13360 or CA264_17865 | -
PHEabc | ATP [cytosol] + H2O [cytosol] + L-Phenylalanine [extracellular space] => ADP [cytosol] + H+ [cytosol] + L-Phenylalanine [cytosol] + Phosphate [cytosol] | several | - | CA264_01670 or CA264_04395 | -
L-serine transport via ABC system | ATP [cytosol] + H2O [cytosol] + L-Serine [extracellular space] => ADP [cytosol] + H+ [cytosol] + Phosphate [cytosol] + L-Serine [cytosol] | several | - | CA264_01670 or CA264_04395 | -
L-threonine transport via ABC system | ATP [cytosol] + H2O [cytosol] + L-Threonine [extracellular space] => ADP [cytosol] + H+ [cytosol] + Phosphate [cytosol] + L-Threonine [cytosol] | several | - | CA264_01670 or CA264_04395 | -
TRPabc | ATP [cytosol] + H2O [cytosol] + L-Tryptophan [extracellular space] => ADP [cytosol] + H+ [cytosol] + Phosphate [cytosol] + L-Tryptophan [cytosol] | several | - | CA264_01670 or CA264_04395 | -
TYRabc | ATP [cytosol] + H2O [cytosol] + L-Tyrosine [extracellular space] => ADP [cytosol] + H+ [cytosol] + Phosphate [cytosol] + L-Tyrosine [cytosol] | several | - | CA264_01670 or CA264_04395 | -

Genes: CA264_01670, CA264_04395, CA264_06835, CA264_13360, CA264_17865